A KEGG organism pathway
Organism: Bordetella sp. H567 (Prokaryotes > Bacteria > Betaproteobacteria > Bordetella) (part 6 of 8)
The steps and any description are KEGG's general ones. This genome's genes are matched to them by orthology.

Further reactions:
Sulfite <=> Hydrogen sulfide. Hydrogen sulfide + 3 NADP+ + 3 H2O <=> Sulfite + 3 NADPH + 3 H+ (R00858, EC 1.8.1.2). Catalysed by sulfite reductase (NADPH) hemoprotein beta-component: AKI39_06510.
D-Galactose <=> alpha-D-Galactose (R10619, EC 5.1.3.3). Catalysed by aldose 1-epimerase: AKI39_04985.
1-Acyl-sn-glycerol 3-phosphate <=> Phosphatidate. Phosphatidate + CoA <=> 1-Acyl-sn-glycerol 3-phosphate + Acyl-CoA (R02241, EC 2.3.1.51). Catalysed by 1-acyl-sn-glycerol-3-phosphate acyltransferase: AKI39_02770, AKI39_05825.
(S)-1-Pyrroline-5-carboxylate <=> L-Proline. L-Proline + NAD+ <=> (S)-1-Pyrroline-5-carboxylate + NADH + H+ (R01248, EC 1.5.1.2). Catalysed by pyrroline-5-carboxylate reductase: AKI39_14035.
3-(Methylthio)propanoyl-CoA <=> 3-(Methylthio)acryloyl-CoA. 3-(Methylthio)propanoyl-CoA + Acceptor <=> 3-(Methylthio)acryloyl-CoA + Reduced acceptor (R11130, EC 1.3.99.41). Catalysed by 3-(methylsulfanyl)propanoyl-CoA dehydrogenase: AKI39_17070.
dTDP-4-oxo-6-deoxy-D-glucose <=> dTDP-4-amino-4,6-dideoxy-D-galactose. dTDP-4-amino-4,6-dideoxy-D-galactose + 2-Oxoglutarate <=> dTDP-4-oxo-6-deoxy-D-glucose + L-Glutamate (R04438, EC 2.6.1.59). Catalysed by dTDP-4-amino-4,6-dideoxygalactose transaminase: AKI39_23570.
Prephenate <=> 3-(4-Hydroxyphenyl)pyruvate. Prephenate + NAD+ <=> 3-(4-Hydroxyphenyl)pyruvate + CO2 + NADH + H+ (R01728, EC 1.3.1.12). Catalysed by prephenate dehydrogenase: AKI39_17145.
Prephenate <=> L-Arogenate. Oxaloacetate + L-Arogenate <=> L-Aspartate + Prephenate (R01731, EC 2.6.1.57). Catalysed by aromatic-amino-acid transaminase: AKI39_15405.
L-Arogenate <=> L-Phenylalanine. L-Arogenate <=> L-Phenylalanine + H2O + CO2 (R00691, EC 4.2.1.51, 4.2.1.91). Catalysed by cyclohexadienyl dehydratase: AKI39_04160; chorismate mutase / prephenate dehydratase: AKI39_17155.
Betaine aldehyde <=> Betaine. Betaine aldehyde + NAD+ + H2O <=> Betaine + NADH + 2 H+ (R02565, EC 1.2.1.8). Catalysed by betaine-aldehyde dehydrogenase: AKI39_05055, AKI39_18985.
Betaine aldehyde <=> Betaine. Betaine aldehyde + NADP+ + H2O <=> Betaine + NADPH + 2 H+ (R02566, EC 1.2.1.8). Catalysed by betaine-aldehyde dehydrogenase: AKI39_05055, AKI39_18985.
Hexadecanoic acid <=> Palmitoyl-CoA. ATP + Hexadecanoic acid + CoA <=> AMP + Palmitoyl-CoA + Diphosphate (R01280, EC 6.2.1.3). Catalysed by long-chain-fatty-acid---CoA ligase: AKI39_11675, AKI39_19520, AKI39_23190.
Ubiquinone + NADH + H+ => Ubiquinol + NAD+. Ubiquinone + NADH + H+ + 4 H+ <=> Ubiquinol + NAD+ + 4 H+ (R11945, EC 7.1.1.2). Catalysed by NADH-quinone oxidoreductase subunit A: AKI39_17995; NADH-quinone oxidoreductase subunit B: AKI39_17990; NADH-quinone oxidoreductase subunit C: AKI39_17985; NADH-quinone oxidoreductase subunit D: AKI39_17980; NADH-quinone oxidoreductase subunit E: AKI39_17975; NADH-quinone oxidoreductase subunit F: AKI39_17970; NADH-quinone oxidoreductase subunit G: AKI39_17965; NADH-quinone oxidoreductase subunit H: AKI39_17960; NADH-quinone oxidoreductase subunit I: AKI39_17955; NADH-quinone oxidoreductase subunit J: AKI39_17950; NADH-quinone oxidoreductase subunit K: AKI39_17945; NADH-quinone oxidoreductase subunit L: AKI39_17940; NADH-quinone oxidoreductase subunit M: AKI39_17935; NADH-quinone oxidoreductase subunit N: AKI39_17930.
D-Ribose 5-phosphate <=> 5-Phospho-alpha-D-ribose 1-diphosphate. ATP + D-Ribose 5-phosphate <=> AMP + 5-Phospho-alpha-D-ribose 1-diphosphate (R01049, EC 2.7.6.1). Catalysed by ribose-phosphate pyrophosphokinase: AKI39_02410.
Anthranilate <=> Catechol. Anthranilate + Oxygen + NADH + H+ <=> Catechol + Ammonia + CO2 + NAD+ (R00823, EC 1.14.12.1). Catalysed by anthranilate 1,2-dioxygenase large subunit: AKI39_11530, AKI39_17215; anthranilate 1,2-dioxygenase small subunit: AKI39_11525, AKI39_17210.
Anthranilate <=> Catechol. Anthranilate + Oxygen + NADPH + H+ <=> Catechol + Ammonia + CO2 + NADP+ (R00825, EC 1.14.12.1). Catalysed by anthranilate 1,2-dioxygenase large subunit: AKI39_11530, AKI39_17215; anthranilate 1,2-dioxygenase small subunit: AKI39_11525, AKI39_17210.
2-Oxoadipate <=> Glutaryl-CoA. 2-Oxoadipate + CoA + NAD+ <=> Glutaryl-CoA + CO2 + NADH + H+ (R01933, EC 1.2.1.-). Catalysed by dihydrolipoyl dehydrogenase: AKI39_10320, AKI39_10380, AKI39_17470; 2-oxoglutarate dehydrogenase E2 component (dihydrolipoamide succinyltransferase): AKI39_17475.
Malonyl-[acyl-carrier protein] + Hexadecanoyl-[acp] <=> 3-Oxostearoyl-[acp]. Hexadecanoyl-[acp] + Malonyl-[acyl-carrier protein] <=> 3-Oxostearoyl-[acp] + Acyl-carrier protein + CO2 (R07762, EC 2.3.1.179, 2.3.1.41). Catalysed by 3-oxoacyl-[acyl-carrier-protein] synthase I: AKI39_09460; 3-oxoacyl-[acyl-carrier-protein] synthase II: AKI39_07710, AKI39_09445.
3-Oxostearoyl-[acp] <=> (3R)-3-Hydroxyoctadecanoyl-[acyl-carrier protein]. 3-Oxostearoyl-[acp] + NADPH + H+ <=> (3R)-3-Hydroxyoctadecanoyl-[acyl-carrier protein] + NADP+ (R07763, EC 1.1.1.100). Catalysed by 3-oxoacyl-[acyl-carrier protein] reductase: AKI39_07240, fabG, AKI39_12260, AKI39_14780, AKI39_14885, AKI39_15015, AKI39_16260, AKI39_16345, AKI39_18100, AKI39_20835, AKI39_20990, AKI39_21645.
(3R)-3-Hydroxyoctadecanoyl-[acyl-carrier protein] <=> (2E)-Octadecenoyl-[acp]. (3R)-3-Hydroxyoctadecanoyl-[acyl-carrier protein] <=> (2E)-Octadecenoyl-[acp] + H2O (R07764, EC 2.3.1.-, 4.2.1.-). Catalysed by 3-hydroxyacyl-[acyl-carrier-protein] dehydratase: fabZ.
(2E)-Octadecenoyl-[acp] <=> Octadecanoyl-[acyl-carrier protein]. (2E)-Octadecenoyl-[acp] + NADH + H+ <=> Octadecanoyl-[acyl-carrier protein] + NAD+ (R07765, EC 1.3.1.9). Catalysed by enoyl-[acyl-carrier protein] reductase I: AKI39_03515, AKI39_20105; enoyl-[acyl-carrier protein] reductase II: AKI39_12865.
Octanoic acid <=> [Lipoyl-carrier protein E2]-N6-octanoyl-L-lysine. ATP + Octanoic acid + Lipoyl-carrier protein E2 <=> [Lipoyl-carrier protein E2]-N6-octanoyl-L-lysine + AMP + Diphosphate (R12429, EC 6.3.1.20). Catalysed by lipoate---protein ligase: AKI39_14175.
Retinol <=> Retinal. Retinol + NAD+ <=> Retinal + NADH + H+ (R02124, EC 1.1.1.1). Catalysed by S-(hydroxymethyl)glutathione dehydrogenase / alcohol dehydrogenase: AKI39_00485; alcohol dehydrogenase, propanol-preferring: AKI39_13100, AKI39_18560.
CoA <=> Acyl-carrier protein. CoA + Apo-[acyl-carrier protein] <=> Adenosine 3',5'-bisphosphate + Acyl-carrier protein (R01625, EC 2.7.8.7). Catalysed by holo-[acyl-carrier protein] synthase: AKI39_08210.
Acetyl-CoA <=> Malonyl-CoA. Malonyl-CoA <=> Acetyl-CoA + CO2 (R00233, EC 4.1.1.9). Catalysed by malonyl-CoA decarboxylase: AKI39_08155.
Acetoacetyl-CoA <=> Acetoacetate. Succinyl-CoA + Acetoacetate <=> Succinate + Acetoacetyl-CoA (R00410, EC 2.8.3.5). Catalysed by 3-oxoacid CoA-transferase subunit A: AKI39_07910; 3-oxoacid CoA-transferase subunit B: AKI39_07915.
Acetoacetyl-CoA <=> (S)-3-Hydroxybutanoyl-CoA. (S)-3-Hydroxybutanoyl-CoA + NADP+ <=> Acetoacetyl-CoA + NADPH + H+ (R01976, EC 1.1.1.157). Catalysed by 3-hydroxybutyryl-CoA dehydrogenase: AKI39_01540.
(R)-3-Hydroxybutanoyl-CoA <=> Poly-beta-hydroxybutyrate. n (R)-3-Hydroxybutanoyl-CoA <=> Poly-beta-hydroxybutyrate + n CoA (R04254, EC 2.3.1.304). Catalysed by poly[(R)-3-hydroxyalkanoate] polymerase subunit PhaC: AKI39_13080, AKI39_17420.
Poly-beta-hydroxybutyrate <=> (R)-3-((R)-3-Hydroxybutanoyloxy)butanoate. Poly-beta-hydroxybutyrate + H2O <=> Poly[(R)-3-hydroxybutanoate]x + (R)-3-((R)-3-Hydroxybutanoyloxy)butanoate (R05118, EC 3.1.1.75). Catalysed by poly(3-hydroxybutyrate) depolymerase: AKI39_07580.
3-Oxopropanoate <=> beta-Alanine. L-Alanine + 3-Oxopropanoate <=> Pyruvate + beta-Alanine (R00907, EC 2.6.1.18). Catalysed by beta-alanine--pyruvate transaminase: AKI39_02280.
Propanoyl-CoA <=> Propanoyl phosphate. Propanoyl-CoA + Orthophosphate <=> Propanoyl phosphate + CoA (R00921, EC 2.3.1.8). Catalysed by phosphate acetyltransferase: AKI39_20095.
Methylmalonate <=> (R)-Methylmalonyl-CoA. Methylmalonate + CoA + ATP <=> (R)-Methylmalonyl-CoA + AMP + Diphosphate (R03383, EC 6.2.1.-). Catalysed by malonyl-CoA/methylmalonyl-CoA synthetase: AKI39_08165.
Propanoyl-CoA <=> 2-Methylacetoacetyl-CoA. Propanoyl-CoA + Acetyl-CoA <=> CoA + 2-Methylacetoacetyl-CoA (R00927, EC 2.3.1.16). Catalysed by acetyl-CoA acyltransferase: AKI39_23705.
2-Chloro-3-oxoadipate <=> 2,5-Dichloro-4-oxohex-2-enedioate. 2,5-Dichloro-4-oxohex-2-enedioate + 2 NADH + 2 H+ <=> 2-Chloro-3-oxoadipate + Hydrochloric acid + 2 NAD+ (R06848, EC 1.3.1.32). Catalysed by maleylacetate reductase: AKI39_06595, AKI39_12195.
2,5-Dichloro-4-oxohex-2-enedioate <=> 2,5-Dichloro-carboxymethylenebut-2-en-4-olide. 2,5-Dichloro-carboxymethylenebut-2-en-4-olide + H2O <=> 2,5-Dichloro-4-oxohex-2-enedioate (R06835, EC 3.1.1.45). Catalysed by carboxymethylenebutenolidase: AKI39_03885, AKI39_16635.
L-Glutamate <=> L-Glutamine. L-Glutamine + H2O <=> L-Glutamate + Ammonia (R00256, EC 6.3.5.5). Catalysed by carbamoyl-phosphate synthase large subunit: carB; carbamoyl-phosphate synthase small subunit: AKI39_06000.
2-Oxoglutarate <=> L-Glutamate. 2 L-Glutamate + NADP+ <=> L-Glutamine + 2-Oxoglutarate + NADPH + H+ (R00114, EC 1.4.1.13). Catalysed by glutamate synthase (NADPH) large chain: AKI39_00495; glutamate synthase (NADPH) small chain: gltD.
L-Glutamate <=> (S)-1-Pyrroline-5-carboxylate. (S)-1-Pyrroline-5-carboxylate + NAD+ + 2 H2O <=> L-Glutamate + NADH + H+ (R00707, EC 1.2.1.88). Catalysed by RHH-type transcriptional regulator, proline utilization regulon repressor / proline dehydrogenase / delta 1-pyrroline-5-carboxylate dehydrogenase: putA.
2-Oxoglutarate <=> L-Glutamate. L-Glutamate + NAD+ + H2O <=> 2-Oxoglutarate + Ammonia + NADH + H+ (R00243, EC 1.4.1.3). Catalysed by glutamate dehydrogenase (NAD(P)+): AKI39_14250.
2-Hydroxy-3-oxopropanoate <=> 2-Dehydro-3-deoxy-D-glucarate. 2-Hydroxy-3-oxopropanoate + Pyruvate <=> 2-Dehydro-3-deoxy-D-glucarate (R03277, EC 4.1.2.20). Catalysed by 2-dehydro-3-deoxyglucarate aldolase: AKI39_15695.
Glyoxylate <=> Glycolate. Glycolate + NADP+ <=> Glyoxylate + NADPH + H+ (R00465, EC 1.1.1.79). Catalysed by glyoxylate/hydroxypyruvate reductase: AKI39_19805.
(4R)-4-Hydroxy-2-oxoglutarate <=> L-erythro-4-Hydroxyglutamate. L-erythro-4-Hydroxyglutamate + 2-Oxoglutarate <=> (4R)-4-Hydroxy-2-oxoglutarate + L-Glutamate (R05052, EC 2.6.1.1). Catalysed by aspartate aminotransferase: AKI39_10135.
L-erythro-4-Hydroxyglutamate <=> L-1-Pyrroline-3-hydroxy-5-carboxylate. L-1-Pyrroline-3-hydroxy-5-carboxylate + NAD+ + 2 H2O <=> L-erythro-4-Hydroxyglutamate + NADH + H+ (R04444, EC 1.2.1.88). Catalysed by RHH-type transcriptional regulator, proline utilization regulon repressor / proline dehydrogenase / delta 1-pyrroline-5-carboxylate dehydrogenase: putA.
L-erythro-4-Hydroxyglutamate <=> L-1-Pyrroline-3-hydroxy-5-carboxylate. L-1-Pyrroline-3-hydroxy-5-carboxylate + NADP+ + 2 H2O <=> L-erythro-4-Hydroxyglutamate + NADPH + H+ (R04445, EC 1.2.1.88). Catalysed by RHH-type transcriptional regulator, proline utilization regulon repressor / proline dehydrogenase / delta 1-pyrroline-5-carboxylate dehydrogenase: putA.
L-erythro-4-Hydroxyglutamate <=> L-4-Hydroxyglutamate semialdehyde. L-erythro-4-Hydroxyglutamate + NADH + H+ <=> L-4-Hydroxyglutamate semialdehyde + NAD+ + H2O (R05051, EC 1.2.1.88). Catalysed by RHH-type transcriptional regulator, proline utilization regulon repressor / proline dehydrogenase / delta 1-pyrroline-5-carboxylate dehydrogenase: putA.
(4R)-4-Hydroxy-2-oxoglutarate <=> L-erythro-4-Hydroxyglutamate. D-Aspartate + (4R)-4-Hydroxy-2-oxoglutarate <=> Oxaloacetate + L-erythro-4-Hydroxyglutamate (R05053, EC 2.6.1.21). Catalysed by D-alanine transaminase: AKI39_23495.
Glyoxylate <=> Glycolate. Glycolate + Acceptor <=> Glyoxylate + Reduced acceptor (R00476, EC 1.1.99.14). Catalysed by glycolate dehydrogenase FAD-linked subunit: AKI39_16000; glycolate dehydrogenase FAD-binding subunit: glcE; glycolate dehydrogenase iron-sulfur subunit: glcF.
L-Serine + Glyoxylate <=> Glycine + Hydroxypyruvate. L-Serine + Pyruvate <=> Hydroxypyruvate + L-Alanine (R00585, EC 2.6.1.51). Catalysed by alanine-glyoxylate transaminase / serine-glyoxylate transaminase / serine-pyruvate transaminase: AKI39_12545.
Glycine <=> L-Threonine. L-Threonine <=> Glycine + Acetaldehyde (R00751, EC 4.1.2.48). Catalysed by threonine aldolase: AKI39_07885, AKI39_08695.
D-Threonine <=> Glycine. D-Threonine <=> Glycine + Acetaldehyde (R08195, EC 4.1.2.42). Catalysed by D-threonine aldolase: AKI39_00870.
L-Aspartate <=> D-Aspartate (R00491, EC 5.1.1.13). Catalysed by aspartate racemase: AKI39_10925.
Pyruvate <=> (S)-Lactate. (S)-Lactate + 2 Ferricytochrome c <=> Pyruvate + 2 Ferrocytochrome c + 2 H+ (R00196, EC 1.1.2.3). Catalysed by L-lactate dehydrogenase (cytochrome): AKI39_01830, lldD (AKI39_11220), AKI39_16360.
Acetate <=> Acetyl-CoA. ATP + Acetate + CoA <=> ADP + Acetyl-CoA + Orthophosphate (R00229, EC 6.2.1.13). Catalysed by acetate---CoA ligase (ADP-forming): AKI39_20045, AKI39_21490, AKI39_24720.
Acetate <=> Acetyl adenylate. ATP + Acetate <=> Diphosphate + Acetyl adenylate (R00316, EC 6.2.1.1). Catalysed by acetyl-CoA synthetase: AKI39_07875, AKI39_08010, AKI39_21535.
Acetyl adenylate <=> Acetyl-CoA. Acetyl adenylate + CoA <=> AMP + Acetyl-CoA (R00236, EC 6.2.1.1). Catalysed by acetyl-CoA synthetase: AKI39_07875, AKI39_08010, AKI39_21535.
Acetaldehyde <=> Acetate. Acetaldehyde + NAD+ + H2O <=> Acetate + NADH + H+ (R00710, EC 1.2.1.3). Catalysed by aldehyde dehydrogenase (NAD+): AKI39_00895.
Methylphosphonate <=> alpha-D-Ribose 1-methylphosphonate 5-triphosphate. ATP + Methylphosphonate <=> alpha-D-Ribose 1-methylphosphonate 5-triphosphate + Adenine (R10185, EC 2.7.8.37). Catalysed by alpha-D-ribose 1-methylphosphonate 5-triphosphate synthase subunit PhnL: AKI39_04470; alpha-D-ribose 1-methylphosphonate 5-triphosphate synthase subunit PhnI: AKI39_04455; alpha-D-ribose 1-methylphosphonate 5-triphosphate synthase subunit PhnH: AKI39_04450; alpha-D-ribose 1-methylphosphonate 5-triphosphate synthase subunit PhnG: AKI39_04445.
alpha-D-Ribose 1-methylphosphonate 5-triphosphate <=> alpha-D-Ribose 1-methylphosphonate 5-phosphate. alpha-D-Ribose 1-methylphosphonate 5-triphosphate + H2O <=> alpha-D-Ribose 1-methylphosphonate 5-phosphate + Diphosphate (R10186, EC 3.6.1.63). Catalysed by alpha-D-ribose 1-methylphosphonate 5-triphosphate diphosphatase: AKI39_04435, AKI39_04475.
alpha-D-Ribose 1-methylphosphonate 5-phosphate <=> alpha-D-Ribose 1,2-cyclic phosphate 5-phosphate. alpha-D-Ribose 1-methylphosphonate 5-phosphate + S-Adenosyl-L-methionine + Reduced acceptor <=> alpha-D-Ribose 1,2-cyclic phosphate 5-phosphate + Methane + L-Methionine + 5'-Deoxyadenosine + Acceptor (R10204, EC 4.7.1.1). Catalysed by alpha-D-ribose 1-methylphosphonate 5-phosphate C-P lyase: AKI39_04460.
D-Ribose 1,5-bisphosphate <=> 5-Phospho-alpha-D-ribose 1-diphosphate. D-Ribose 1,5-bisphosphate + ATP <=> 5-Phospho-alpha-D-ribose 1-diphosphate + ADP (R06836, EC 2.7.4.23). Catalysed by ribose 1,5-bisphosphokinase: AKI39_04425.
Pyruvate <=> (R)-Lactate. (R)-Lactate + 2 Ferricytochrome c <=> Pyruvate + 2 Ferrocytochrome c + 2 H+ (R00197, EC 1.1.2.4). Catalysed by D-lactate dehydrogenase (cytochrome): AKI39_16005.
Acetyl phosphate <=> Acetate. Acetyl phosphate + H2O <=> Acetate + Orthophosphate (R00317, EC 3.6.1.7). Catalysed by acylphosphatase: AKI39_00950.
Pyruvate <=> Acetyl-CoA. Pyruvate + CoA + NAD+ <=> Acetyl-CoA + CO2 + NADH + H+ (R00209, EC 1.2.1.104). Catalysed by pyruvate dehydrogenase E1 component: aceE (AKI39_10370), AKI39_14355; dihydrolipoyl dehydrogenase: AKI39_10320, AKI39_10380, AKI39_17470; pyruvate dehydrogenase E2 component (dihydrolipoyllysine-residue acetyltransferase): AKI39_10375, AKI39_14895.
Pyruvate <=> L-Cysteine. L-Cysteine + H2O <=> Hydrogen sulfide + Pyruvate + Ammonia (R00782, EC 4.4.1.13). Catalysed by cysteine-S-conjugate beta-lyase: AKI39_00825, AKI39_06855.
L-Cystine <=> Thiocysteine. L-Cystine + H2O <=> Pyruvate + Ammonia + Thiocysteine (R02408, EC 4.4.1.13). Catalysed by cysteine-S-conjugate beta-lyase: AKI39_00825, AKI39_06855.
L-Cysteate <=> 3-Sulfopyruvate. L-Cysteate + 2-Oxoglutarate <=> 3-Sulfopyruvate + L-Glutamate (R02433, EC 2.6.1.1). Catalysed by aspartate aminotransferase: AKI39_10135.
L-Cysteate <=> Pyruvate. L-Cysteate + H2O <=> Pyruvate + HSO3- + Ammonia (R07634, EC 4.4.1.25). Catalysed by L-cysteate sulfo-lyase: AKI39_12935.
Pyruvate <=> D-Alanine. D-Alanine + 2-Oxoglutarate <=> Pyruvate + D-Glutamate (R01148, EC 2.6.1.21). Catalysed by D-alanine transaminase: AKI39_23495.
D-Alanine <=> D-Alanyl-D-alanine. ATP + 2 D-Alanine <=> ADP + Orthophosphate + D-Alanyl-D-alanine (R01150, EC 6.3.2.4). Catalysed by D-alanine-D-alanine ligase: AKI39_19630.
Pyruvate <=> D-Alanine. D-Amino acid + Pyruvate <=> 2-Oxo acid + D-Alanine (R01344, EC 2.6.1.21). Catalysed by D-alanine transaminase: AKI39_23495.
Pyruvate <=> Mercaptopyruvate. Mercaptopyruvate + Thioredoxin <=> Hydrogen sulfide + Pyruvate + Thioredoxin disulfide (R03105, EC 2.8.1.2). Catalysed by thiosulfate/3-mercaptopyruvate sulfurtransferase: AKI39_16610, AKI39_17200.
Pyruvate <=> Acetate. Pyruvate + Ubiquinone + H2O <=> Acetate + Ubiquinol + CO2 (R03145, EC 1.2.5.1). Catalysed by pyruvate dehydrogenase (quinone): AKI39_18335.
3-Sulfinylpyruvate <=> 3-Sulfino-L-alanine. 3-Sulfino-L-alanine + 2-Oxoglutarate <=> 3-Sulfinylpyruvate + L-Glutamate (R02619, EC 2.6.1.1). Catalysed by aspartate aminotransferase: AKI39_10135.
L-Cysteine + [Enzyme]-cysteine <=> [Enzyme]-S-sulfanylcysteine. [Enzyme]-cysteine + L-Cysteine <=> [Enzyme]-S-sulfanylcysteine + L-Alanine (R07460, EC 2.8.1.7). Catalysed by cysteine desulfurase: AKI39_15385.
Sulfoacetaldehyde <=> Acetyl phosphate. Sulfoacetaldehyde + Orthophosphate <=> Acetyl phosphate + Sulfite (R05651, EC 2.3.3.15). Catalysed by sulfoacetaldehyde acetyltransferase: AKI39_13650.
Taurine <=> Sulfoacetaldehyde. Taurine + H2O + 2 Ferricytochrome c <=> Sulfoacetaldehyde + Ammonia + 2 Ferrocytochrome c + 2 H+ (R01685, EC 1.4.2.-). Catalysed by taurine dehydrogenase small subunit: AKI39_13655; taurine dehydrogenase large subunit: AKI39_13660.
Mercaptopyruvate <=> L-Cysteine. L-Cysteine + 2-Oxoglutarate <=> Mercaptopyruvate + Glutamate (R00896, EC 2.6.1.1). Catalysed by aspartate aminotransferase: AKI39_10135.
Phosphoenolpyruvate <=> Pyruvate. Nucleoside triphosphate + Pyruvate <=> NDP + Phosphoenolpyruvate (R02320, EC 2.7.1.40). Catalysed by pyruvate kinase: AKI39_05790.
2-Oxoglutarate <=> Succinyl-CoA. 2-Oxoglutarate + CoA + NAD+ <=> Succinyl-CoA + CO2 + NADH + H+ (R08549, EC 1.2.1.105). Catalysed by 2-oxoglutarate dehydrogenase E1 component: sucA; dihydrolipoyl dehydrogenase: AKI39_10320, AKI39_10380, AKI39_17470; 2-oxoglutarate dehydrogenase E2 component (dihydrolipoamide succinyltransferase): AKI39_17475.
(3S)-Citramalyl-CoA <=> Itaconyl-CoA. (3S)-Citramalyl-CoA <=> Itaconyl-CoA + H2O (R02491, EC 4.2.1.56). Catalysed by itaconyl-CoA hydratase: AKI39_05280.
(3S)-Citramalyl-CoA <=> (S)-2-Methylmalate. Succinyl-CoA + (S)-2-Methylmalate <=> Succinate + (3S)-Citramalyl-CoA (R03154, EC 2.8.3.22). Catalysed by itaconate CoA-transferase: AKI39_00035, AKI39_05275.
Succinate semialdehyde <=> 2,4-Dihydroxyhept-2-enedioate. Succinate semialdehyde + Pyruvate <=> 2,4-Dihydroxyhept-2-enedioate (R01647, EC 4.1.2.52). Catalysed by 4-hydroxy-2-oxoheptanedioate aldolase: AKI39_09340.
2-Methylpropanoyl-CoA <=> 2-Methylprop-2-enoyl-CoA. 2-Methylpropanoyl-CoA + Acceptor <=> 2-Methylprop-2-enoyl-CoA + Reduced acceptor (R02661, EC 1.3.8.7). Catalysed by acyl-CoA dehydrogenase: AKI39_00030, AKI39_22500.
2-Methylprop-2-enoyl-CoA <=> (S)-3-Hydroxyisobutyryl-CoA. 2-Methylprop-2-enoyl-CoA + H2O <=> (S)-3-Hydroxyisobutyryl-CoA (R04224, EC 4.2.1.17). Catalysed by enoyl-CoA hydratase: AKI39_22680.
(S)-3-Hydroxyisobutyrate <=> (S)-Methylmalonate semialdehyde. (S)-3-Hydroxyisobutyrate + NAD+ <=> (S)-Methylmalonate semialdehyde + NADH + H+ (R05066, EC 1.1.1.31). Catalysed by 3-hydroxyisobutyrate dehydrogenase: AKI39_07250, AKI39_10890.
(S)-Methylmalonate semialdehyde <=> Propanoyl-CoA. (S)-Methylmalonate semialdehyde + CoA + NAD+ <=> Propanoyl-CoA + CO2 + NADH + H+ (R00935, EC 1.2.1.27). Catalysed by malonate-semialdehyde dehydrogenase (acetylating) / methylmalonate-semialdehyde dehydrogenase: AKI39_02275, AKI39_07800.
(S)-Methylmalonate semialdehyde <=> Methylmalonate. (S)-Methylmalonate semialdehyde + NAD+ + H2O <=> Methylmalonate + NADH + H+ (R03869, EC 1.2.1.3). Catalysed by aldehyde dehydrogenase (NAD+): AKI39_00895.
(S)-Methylmalonate semialdehyde <=> L-3-Aminoisobutanoate. L-Alanine + (S)-Methylmalonate semialdehyde <=> Pyruvate + L-3-Aminoisobutanoate (R04187, EC 2.6.1.18). Catalysed by beta-alanine--pyruvate transaminase: AKI39_02280.
D-Phenylalanine <=> Phenylpyruvate. D-Phenylalanine + H2O + Quinone <=> Phenylpyruvate + Ammonia + Hydroquinone (R01374, EC 1.4.5.1). Catalysed by D-amino-acid dehydrogenase: AKI39_06290, AKI39_08465, AKI39_09540.
Phenylpyruvate <=> 2-Hydroxyphenylacetate. Phenylpyruvate + Oxygen <=> 2-Hydroxyphenylacetate + CO2 (R01372, EC 1.13.11.27). Catalysed by 4-hydroxyphenylpyruvate dioxygenase: AKI39_19750.
D-Phenylalanine <=> Phenylpyruvate. D-Phenylalanine + 2-Oxoglutarate <=> Phenylpyruvate + D-Glutamate (R01582, EC 2.6.1.21). Catalysed by D-alanine transaminase: AKI39_23495.
2-Phenylacetamide <=> Phenylacetic acid. 2-Phenylacetamide + H2O <=> Phenylacetic acid + Ammonia (R02540, EC 3.5.1.4). Catalysed by amidase: AKI39_03705, AKI39_05745, AKI39_15745, AKI39_20570.
Benzene-1,2,4-triol <=> 2-Maleylacetate. Benzene-1,2,4-triol + Oxygen <=> 2-Maleylacetate (R03891, EC 1.13.11.37). Catalysed by hydroxyquinol 1,2-dioxygenase: AKI39_06590.
Benzene-1,2,4-triol <=> 3-Hydroxy-cis,cis-muconate. Benzene-1,2,4-triol + Oxygen <=> 3-Hydroxy-cis,cis-muconate (R04061, EC 1.13.11.37). Catalysed by hydroxyquinol 1,2-dioxygenase: AKI39_06590.
2,5-Dihydroxybenzoate <=> Maleylpyruvate. 2,5-Dihydroxybenzoate + Oxygen <=> Maleylpyruvate (R02656, EC 1.13.11.4). Catalysed by gentisate 1,2-dioxygenase: AKI39_21975.
3-Fumarylpyruvate <=> Fumarate + Pyruvate. 3-Fumarylpyruvate + H2O <=> Fumarate + Pyruvate (R01085, EC 3.7.1.20). Catalysed by fumarylpyruvate hydrolase: AKI39_08940, AKI39_21980.
L-Phenylalanine <=> Phenethylamine. L-Phenylalanine <=> Phenethylamine + CO2 (R00699, EC 4.1.1.28). Catalysed by aromatic-L-amino-acid/L-tryptophan decarboxylase: AKI39_06910.
Mandelonitrile <=> Prunasin. Prunasin + H2O <=> Mandelonitrile + D-Glucose (R02558, EC 3.2.1.21). Catalysed by beta-glucosidase: AKI39_08350.
Prunasin <=> Amygdalin. Prunasin + D-Glucose <=> Amygdalin + H2O (R02985, EC 3.2.1.21). Catalysed by beta-glucosidase: AKI39_08350.
Quercetin <=> Isoquercitrin. Isoquercitrin + H2O <=> Quercetin + beta-D-Glucose (R13065, EC 3.2.1.21). Catalysed by beta-glucosidase: AKI39_08350.
Feruloyl-CoA <=> 4-Hydroxy-3-methoxyphenyl-beta-hydroxypropanoyl-CoA. Feruloyl-CoA + H2O <=> 4-Hydroxy-3-methoxyphenyl-beta-hydroxypropanoyl-CoA (R05772, EC 4.1.2.61). Catalysed by feruloyl-CoA hydratase/lyase: AKI39_13450.
4-Hydroxy-3-methoxyphenyl-beta-hydroxypropanoyl-CoA <=> 4-Hydroxy-3-methoxy-benzaldehyde. 4-Hydroxy-3-methoxyphenyl-beta-hydroxypropanoyl-CoA <=> 4-Hydroxy-3-methoxy-benzaldehyde + Acetyl-CoA (R05773, EC 4.1.2.61). Catalysed by feruloyl-CoA hydratase/lyase: AKI39_13450.
Itaconate <=> Itaconyl-CoA. ATP + Itaconate + CoA <=> ADP + Orthophosphate + Itaconyl-CoA (R02404, EC 6.2.1.5). Catalysed by succinyl-CoA synthetase alpha subunit: AKI39_08900, AKI39_23865; succinyl-CoA synthetase beta subunit: sucC.
Itaconate <=> Itaconyl-CoA. Succinyl-CoA + Itaconate <=> Succinate + Itaconyl-CoA (R02407, EC 2.8.3.-). Catalysed by itaconate CoA-transferase: AKI39_00035, AKI39_05275.
GTP <=> Guanosine 3'-diphosphate 5'-triphosphate. ATP + GTP <=> AMP + Guanosine 3'-diphosphate 5'-triphosphate (R00429, EC 2.7.6.5). Catalysed by GTP pyrophosphokinase: AKI39_07610; GTP diphosphokinase / guanosine-3',5'-bis(diphosphate) 3'-diphosphatase: AKI39_13970.
Guanosine 3'-diphosphate 5'-triphosphate <=> Guanosine 3',5'-bis(diphosphate). Guanosine 3'-diphosphate 5'-triphosphate + H2O <=> Guanosine 3',5'-bis(diphosphate) + Orthophosphate (R03409, EC 3.6.1.11, 3.6.1.40). Catalysed by exopolyphosphatase / guanosine-5'-triphosphate,3'-diphosphate pyrophosphatase: AKI39_06065.
Guanosine 3',5'-bis(diphosphate) <=> GDP. Guanosine 3',5'-bis(diphosphate) + H2O <=> GDP + Diphosphate (R00336, EC 3.1.7.2). Catalysed by GTP diphosphokinase / guanosine-3',5'-bis(diphosphate) 3'-diphosphatase: AKI39_13970.
GDP <=> GTP. GTP + Pyruvate <=> GDP + Phosphoenolpyruvate (R00430, EC 2.7.1.40). Catalysed by pyruvate kinase: AKI39_05790.
Xanthosine 5'-phosphate <=> Xanthosine. Xanthosine 5'-phosphate + H2O <=> Xanthosine + Orthophosphate (R02719, EC 3.1.3.5). Catalysed by 5'-nucleotidase: AKI39_01715; 5'/3'-nucleotidase: AKI39_14480.
dGTP <=> dGMP. dGTP + H2O <=> dGMP + Diphosphate (R01855, EC 3.6.1.-). Catalysed by XTP/dITP diphosphohydrolase: AKI39_13890.
dGTP <=> Deoxyguanosine. dGTP + H2O <=> Deoxyguanosine + Triphosphate (R01856, EC 3.1.5.1). Catalysed by dGTPase: AKI39_24220.
Deoxyguanosine <=> dGMP. dGMP + H2O <=> Deoxyguanosine + Orthophosphate (R01968, EC 3.1.3.5). Catalysed by 5'-nucleotidase: AKI39_01715; 5'/3'-nucleotidase: AKI39_14480.
Dihydrofolate <=> Folate. Dihydrofolate + NAD+ <=> Folate + NADH + H+ (R02235, EC 1.5.1.3). Catalysed by dihydrofolate reductase: AKI39_02290.
Folate <=> Tetrahydrofolate. Tetrahydrofolate + 2 NAD+ <=> Folate + 2 NADH + 2 H+ (R00937, EC 1.5.1.3). Catalysed by dihydrofolate reductase: AKI39_02290.
Tetrahydrofolate <=> 10-Formyltetrahydrofolate. 10-Formyltetrahydrofolate + H2O <=> Formate + Tetrahydrofolate (R00944, EC 3.5.1.10). Catalysed by formyltetrahydrofolate deformylase: AKI39_04640.
Folinic acid <=> 5,10-Methenyltetrahydrofolate. ATP + Folinic acid + H+ <=> ADP + Orthophosphate + 5,10-Methenyltetrahydrofolate (R02301, EC 6.3.3.2). Catalysed by 5-formyltetrahydrofolate cyclo-ligase: AKI39_23340.
Tetrahydrofolate <=> 10-Formyltetrahydrofolate. L-Methionyl-tRNA + 10-Formyltetrahydrofolate <=> Tetrahydrofolate + N-Formylmethionyl-tRNA (R03940, EC 2.1.2.9). Catalysed by methionyl-tRNA formyltransferase: AKI39_23130.
Tetrahydrofolate <=> 5,10-Methenyltetrahydrofolate. 5'-Phosphoribosylglycinamide + 5,10-Methenyltetrahydrofolate + H2O <=> 5'-Phosphoribosyl-N-formylglycinamide + Tetrahydrofolate (R04326, EC 2.1.2.2). Catalysed by phosphoribosylglycinamide formyltransferase 1: AKI39_15495.
Folate <=> Tetrahydrofolate. Tetrahydrofolate + 2 NADP+ <=> Folate + 2 NADPH + 2 H+ (R00940, EC 1.5.1.3). Catalysed by dihydrofolate reductase: AKI39_02290.
Dihydrofolate <=> Folate. Dihydrofolate + NADP+ <=> Folate + NADPH + H+ (R02236, EC 1.5.1.3). Catalysed by dihydrofolate reductase: AKI39_02290.
L-Methionine <=> Methanethiol. O-Acetyl-L-homoserine + Methanethiol <=> L-Methionine + Acetate (R00651, EC 2.5.1.49). Catalysed by O-acetylhomoserine (thiol)-lyase: AKI39_15805.
Thiosulfate <=> Sulfite. Thiosulfate + Cyanide ion <=> Sulfite + Thiocyanate (R01931, EC 2.8.1.1). Catalysed by thiosulfate/3-mercaptopyruvate sulfurtransferase: AKI39_16610, AKI39_17200.
P1,P4-Bis(5'-adenosyl)tetraphosphate <=> ADP. P1,P4-Bis(5'-adenosyl)tetraphosphate + H2O <=> 2 ADP (R00125, EC 3.6.1.41). Catalysed by bis(5'-nucleosyl)-tetraphosphatase (symmetrical): AKI39_02775.
AMP <=> Adenine. AMP + H2O <=> Adenine + D-Ribose 5-phosphate (R00182, EC 3.2.2.4). Catalysed by AMP nucleosidase: AKI39_13755.
AMP <=> Adenosine. ATP + Adenosine <=> ADP + AMP (R00185, EC 2.7.1.20). Catalysed by adenosine kinase: AKI39_02870.
Adenosine <=> Adenine. Adenosine + Orthophosphate <=> Adenine + alpha-D-Ribose 1-phosphate (R01561, EC 2.4.2.1). Catalysed by purine-nucleoside/S-methyl-5'-thioadenosine phosphorylase / adenosine deaminase: AKI39_17425.
AMP <=> Adenine. AMP + Diphosphate <=> Adenine + 5-Phospho-alpha-D-ribose 1-diphosphate (R00190, EC 2.4.2.7). Catalysed by adenine phosphoribosyltransferase: AKI39_22510.
3',5'-Cyclic AMP <=> AMP. 3',5'-Cyclic AMP + H2O <=> AMP (R00191, EC 3.1.4.53). Catalysed by 3',5'-cyclic-AMP phosphodiesterase: AKI39_12385.
dATP <=> dADP. dATP + Pyruvate <=> dADP + Phosphoenolpyruvate (R01138, EC 2.7.1.40). Catalysed by pyruvate kinase: AKI39_05790.
dADP <=> dAMP. ATP + dAMP <=> ADP + dADP (R01547, EC 2.7.4.3). Catalysed by adenylate kinase: AKI39_15670.
dAMP <=> Deoxyadenosine. dAMP + H2O <=> Deoxyadenosine + Orthophosphate (R02088, EC 3.1.3.5). Catalysed by 5'-nucleotidase: AKI39_01715; 5'/3'-nucleotidase: AKI39_14480.
Sulfite <=> Sulfate. Sulfite + Oxygen + H2O <=> Sulfate + Hydrogen peroxide (R00533, EC 1.8.3.1). Catalysed by sulfite oxidase: AKI39_20750.
Sulfite <=> Sulfate. Sulfite + Quinone + H2O <=> Sulfate + Hydroquinone (R11487, EC 1.8.5.6). Catalysed by sulfite dehydrogenase (quinone) subunit SoeA: AKI39_11590; sulfite dehydrogenase (quinone) subunit SoeB: AKI39_11595; sulfite dehydrogenase (quinone) subunit SoeC: AKI39_11600.
L-Methionine <=> L-Methionine S-oxide. L-Methionine + Thioredoxin disulfide + H2O <=> L-Methionine S-oxide + Thioredoxin (R02025, EC 1.8.4.14). Catalysed by L-methionine (R)-S-oxide reductase: AKI39_23830.
Cob(I)yrinate a,c diamide <=> Adenosyl cobyrinate a,c diamide. Cob(I)yrinate a,c diamide + ATP <=> Adenosyl cobyrinate a,c diamide + Triphosphate (R05220, EC 2.5.1.17). Catalysed by cob(I)alamin adenosyltransferase: AKI39_23470.
1-(5'-Phosphoribosyl)-5-amino-4-imidazolecarboxamide <=> 5-Amino-4-imidazolecarboxyamide. 1-(5'-Phosphoribosyl)-5-amino-4-imidazolecarboxamide + Diphosphate <=> 5-Amino-4-imidazolecarboxyamide + 5-Phospho-alpha-D-ribose 1-diphosphate (R04378, EC 2.4.2.7). Catalysed by adenine phosphoribosyltransferase: AKI39_22510.
Dimethylallyl diphosphate <=> tRNA containing 6-isopentenyladenosine. Dimethylallyl diphosphate + tRNA adenine <=> Diphosphate + tRNA containing 6-isopentenyladenosine (R01122, EC 2.5.1.75). Catalysed by tRNA dimethylallyltransferase: AKI39_05890.

Name of this pathway: Metabolic pathways - Bordetella sp. H567
KEGG pathway boh01100
